Serinicoccus-marinus (paromita98/RECONSTRUCTION-OF-GENOME-SCALE-METABOLIC-MODEL): xanthine and xanthosine salvage
Organism: Serinicoccus marinus
13 reactions and 2 genes.

1. Adenosine:phosphate alpha-D-ribosyltransferase, EC 2.4.2.1
   Phosphate + Adenosine <-> Adenine + Ribose 1-phosphate  (cytosol)
   Genes: NZ_CP043808_1_244614_243925

2. Deoxyadenosine:orthophosphate ribosyltransferase, EC 2.4.2.1
   Phosphate + Deoxyadenosine <-> Adenine + deoxyribose-1-phosphate  (cytosol)
   Genes: NZ_CP043808_1_244614_243925

3. Deoxyguanosine:orthophosphate ribosyltransferase, EC 2.4.2.2, 2.4.2.4
   Phosphate + Deoxyguanosine <-> Guanine + deoxyribose-1-phosphate  (cytosol)
   Genes: NZ_CP043808_1_2293569_2292340 or NZ_CP043808_1_244614_243925

4. GMP:diphosphate 5-phospho-alpha-D-ribosyltransferase, EC 2.4.2.7
   PRPP + Guanine -> PPi + H+ + GMP  (cytosol)

5. guanosine:phosphate alpha-D-ribosyltransferase, EC 2.4.2.1
   Phosphate + Guanosine <-> Ribose 1-phosphate + Guanine  (cytosol)
   Genes: NZ_CP043808_1_244614_243925

6. inosine:phosphate alpha-D-ribosyltransferase, EC 2.4.2.1
   Phosphate + Inosine <-> Ribose 1-phosphate + HYXN  (cytosol)
   Genes: NZ_CP043808_1_244614_243925

7. Deoxyinosine:orthophosphate ribosyltransferase, EC 2.4.2.2, 2.4.2.4
   Phosphate + Deoxyinosine <-> HYXN + deoxyribose-1-phosphate  (cytosol)
   Genes: NZ_CP043808_1_2293569_2292340 or NZ_CP043808_1_244614_243925

8. deoxyuridine:orthophosphate 2-deoxy-D-ribosyltransferase, EC 2.4.2.2, 2.4.2.4
   Phosphate + Deoxyuridine <-> Uracil + deoxyribose-1-phosphate  (cytosol)
   Genes: NZ_CP043808_1_2293569_2292340 or NZ_CP043808_1_244614_243925

9. purine-nucleoside:phosphate ribosyltransferase, EC 2.4.2.1
   Phosphate + Nebularine <-> Ribose 1-phosphate + Purine  (cytosol)
   Genes: NZ_CP043808_1_244614_243925

10. N-Ribosylnicotinamide:orthophosphate ribosyltransferase, EC 2.4.2.1
   Phosphate + N-Ribosylnicotinamide -> H+ + Nicotinamide + Ribose 1-phosphate  (cytosol)
   Genes: NZ_CP043808_1_244614_243925

11. Nicotinate D-ribonucleoside:orthophosphate ribosyltransferase, EC 2.4.2.1
   Phosphate + Nicotinate D-ribonucleoside -> H+ + Ribose 1-phosphate + Niacin  (cytosol)
   Genes: NZ_CP043808_1_244614_243925

12. Xanthosine:orthophosphate ribosyltransferase, EC 2.4.2.1
   Phosphate + Xanthosine -> Ribose 1-phosphate + XAN  (cytosol)
   Genes: NZ_CP043808_1_244614_243925

13. XMP:pyrophosphate phosphoribosyltransferase, EC 2.4.2.8
   PRPP + XAN -> PPi + H+ + XMP  (cytosol)

Genes: NZ_CP043808_1_244614_243925, NZ_CP043808_1_2293569_2292340